One subsystem of Model Exported from COBRA Toolbox (HaijiaoShi/BIM), a genome-scale metabolic model of an organism or community that the file does not name: 13 reactions and 10 genes.
The model file names no subsystems; reactions are grouped by the subsystem or pathway that their identifiers have in BiGG, VMH, KEGG or MetaCyc, so a group may be only a fragment of its pathway.

- H2O + L-Histidinol -> H+ + L-Histidinol + Orthophosphate in the cytosol. L-histidinol-phosphate phosphohydrolase (EC 3.1.3.15), encoded by RTMO02254 or RTMO00765.
- H2O + L-Histidinol + 2 NAD+ -> 3 H+ + L-Histidine + 2 NADH in the cytosol. L-histidinol:NAD+ oxidoreductase (EC 1.1.1.23), encoded by RTMO04010.
- ATP + D-Ribose 5-phosphate -> AMP + 5-Phospho-alpha-D-ribose 1-diphosphate in the cytosol. ATP:D-ribose-5-phosphate diphosphotransferase (EC 2.7.6.1), encoded by RTMO02943.
- ATP + 5-Phospho-alpha-D-ribose 1-diphosphate -> Pyrophosphate + Phosphoribosyl-ATP in the cytosol. 1-(5-phospho-D-ribosyl)-ATP:diphosphate phospho-alpha-D-ribosyl-transferase (EC 2.4.2.17), encoded by RTMO05097.
- H2O + Phosphoribosyl-ATP -> H+ + Pyrophosphate + Phosphoribosyl-AMP in the cytosol. Phosphoribosyl-ATP pyrophosphohydrolase (EC 3.6.1.31), encoded by RTMO04005.
- H2O + Phosphoribosyl-AMP -> 5-(5-Phospho-D-ribosylaminoformimino)-1-(5-phosphoribosyl)- in the cytosol. 1-(5-phospho-D-ribosyl)-AMP 1,6-hydrolase (EC 3.5.4.19), encoded by RTMO04005.
- 5-(5-Phospho-D-ribosylaminoformimino)-1-(5-phosphoribosyl)- -> N-(5'-Phospho-D-1'-ribulosylformimino)-5-amino-1-(5''-phospho-D- in the cytosol. N-(5-phospho-D-ribosylformimino)-5-amino-1- (5-phospho-D-ribosyl)-4-imidazolecarboxamide ketol-isomerase (EC 5.3.1.16), encoded by RTMO04007.
- L-Glutamine + N-(5'-Phospho-D-1'-ribulosylformimino)-5-amino-1-(5''-phospho-D- -> 1-(5'-Phosphoribosyl)-5-amino-4-imidazolecarboxamide + D-erythro-1-(Imidazol-4-yl)glycerol + L-Glutamate + H+ in the cytosol. Imidazole-glycerol-3-phosphate synthase (EC 2.4.2.-, 4.1.3.-, 4.3.2.), encoded by RTMO04006 or RTMO05095.
- D-erythro-1-(Imidazol-4-yl)glycerol -> H2O + 3-(Imidazol-4-yl)-2-oxopropyl in the cytosol. D-erythro-1-(Imidazol-4-yl)glycerol 3-phosphate hydro-lyase (EC 4.2.1.19), encoded by RTMO05096.
- CO2 + L-Glutamate + Ammonium -> N-Carbamyl-L-glutamate; + H2O in the cytosol. N-carbamyl-L-glutamate amidohydrolase, no gene assigned.
- N-Carbamyl-L-glutamate; + H2O -> CO2 + L-Glutamate + Ammonium in the cytosol. N-carbamyl-L-glutamate amidohydrolase (reversible), no gene assigned.
- N-(5'-Phospho-D-1'-ribulosylformimino)-5-amino-1-(5''-phospho-D- + 0.28172 prot_AOT13_RS00845 -> 5-(5-Phospho-D-ribosylaminoformimino)-1-(5-phosphoribosyl)- in the cytosol. N-(5-phospho-D-ribosylformimino)-5-amino-1- (5-phospho-D-ribosyl)-4-imidazolecarboxamide ketol-isomerase (reversible) (No1) (EC 5.3.1.16), encoded by RTMO04007.
- AMP + 5-Phospho-alpha-D-ribose 1-diphosphate + 0.044384 prot_AOT13_RS02805 -> ATP + D-Ribose 5-phosphate in the cytosol. ATP:D-ribose-5-phosphate diphosphotransferase (reversible) (No1) (EC 2.7.6.1), encoded by RTMO02943.

Genes: RTMO02943, RTMO05097, RTMO04010, RTMO02254, RTMO00765, RTMO05096, RTMO04005, RTMO04006, RTMO05095, RTMO04007

Subsystem: Histidine metabolism